One subsystem of iML1515_trimmed_glc (PhysiCelldFBA/dfba_sbml_models), a genome-scale metabolic model of Escherichia coli str. K-12 substr. MG1655: 3 reactions and 2 genes.
The model file names no subsystems; reactions are grouped by the subsystem or pathway that their identifiers have in BiGG, VMH, KEGG or MetaCyc, so a group may be only a fragment of its pathway.

reaction | equation | compartment | EC | gene rule | PMID
ATP maintenance requirement | ATP + H2O => ADP + H+ + Phosphate | cytosol | 3.6.1.5, 3.6.3.34, 3.6.3.20, 3.6.3.53, 3.6.3.8, 3.6.3.32, 3.6.4.12, 3.6.3.48, 3.6.3.40, 3.6.3.9, 3.6.3.23, 3.6.3.22, 3.6.3.54, 3.6.3.1, 3.6.1.8, 3.6.3.29, 3.6.3.17, 3.6.3.50, 3.6.3.39, 3.6.3.19, 3.6.3.4, 3.6.3.35, 3.6.3.16, 3.6.4.4, 3.6.3.37, 3.6.4.8, 3.6.3.31, 3.6.3.6, 3.6.4.5, 3.6.3.52, 3.6.3.2, 3.6.3.14, 3.6.3.51, 3.6.3.25, 3.6.3.38, 3.6.3.33, 3.6.3.43, 3.6.4.10, 3.6.4.13, 3.6.3.3, 3.6.3.10, 3.6.3.24, 3.6.3.44, 3.6.3.15, 3.6.3.5, 3.6.1.3, 3.6.1.15, 3.6.4.2, 3.6.4.3, 3.6.3.42, 3.6.3.11, 3.6.3.28, 3.6.3.30, 3.6.4.1, 3.6.4.11, 3.6.3.47, 3.6.4.6, 3.6.3.36, 3.6.3.21, 3.6.3.12, 3.6.3.18, 3.6.3.26, 3.6.3.27, 3.6.3.7, 3.6.4.9, 3.6.4.7, 3.6.3.46, 3.6.3.41, 3.6.3.49 | - | - Closed in the default model.
Nucleoside-triphosphatase (ATP) | ATP + H2O => ADP + H+ + Phosphate | cytosol | 3.6.1.5, 3.6.3.34, 3.6.3.20, 3.6.3.53, 3.6.3.8, 3.6.3.32, 3.6.4.12, 3.6.3.48, 3.6.3.40, 3.6.3.9, 3.6.3.23, 3.6.3.22, 3.6.3.54, 3.6.3.1, 3.6.1.8, 3.6.3.29, 3.6.3.17, 3.6.3.50, 3.6.3.39, 3.6.3.19, 3.6.3.4, 3.6.3.35, 3.6.3.16, 3.6.4.4, 3.6.3.37, 3.6.4.8, 3.6.3.31, 3.6.3.6, 3.6.4.5, 3.6.3.52, 3.6.3.2, 3.6.3.14, 3.6.3.51, 3.6.3.25, 3.6.3.38, 3.6.3.33, 3.6.3.43, 3.6.4.10, 3.6.4.13, 3.6.3.3, 3.6.3.10, 3.6.3.24, 3.6.3.44, 3.6.3.15, 3.6.3.5, 3.6.1.3, 3.6.1.15, 3.6.4.2, 3.6.4.3, 3.6.3.42, 3.6.3.11, 3.6.3.28, 3.6.3.30, 3.6.4.1, 3.6.4.11, 3.6.3.47, 3.6.4.6, 3.6.3.36, 3.6.3.21, 3.6.3.12, 3.6.3.18, 3.6.3.26, 3.6.3.27, 3.6.3.7, 3.6.4.9, 3.6.4.7, 3.6.3.46, 3.6.3.41, 3.6.3.49 | hscC or rsgA | -
E. coli biomass objective function (iML1515) - core - with 75.37 GAM estimate | 0.000223 10-Formyltetrahydrofolate [cytosol] + 2.6e-05 [2Fe-2S] iron-sulfur cluster [cytosol] + 0.000223 2-Octaprenyl-6-hydroxyphenol [cytosol] + 0.00026 [4Fe-4S] iron-sulfur cluster [cytosol] + 0.513689 L-Alanine [cytosol] + 0.000223 S-Adenosyl-L-methionine [cytosol] + 0.295792 L-Arginine [cytosol] + 0.241055 L-Asparagine [cytosol] + 0.241055 L-Aspartate [cytosol] + 75.5522 ATP [cytosol] + 2e-06 Biotin [cytosol] + 0.005205 Calcium [cytosol] + 0.005205 Chloride [cytosol] + 0.000576 CoA [cytosol] + 2.5e-05 Co2+ [cytosol] + 0.133508 CTP [cytosol] + 0.000709 Copper [cytosol] + 0.09158 L-Cysteine [cytosol] + 0.026166 DATP [cytosol] + 0.027017 DCTP [cytosol] + 0.027017 DGTP [cytosol] + 0.026166 DTTP [cytosol] + 0.000223 FAD [cytosol] + 0.006715 Fe2+ [cytosol] + 0.007808 Iron (Fe3+) [cytosol] + 0.26316 L-Glutamine [cytosol] + 0.26316 L-Glutamate [cytosol] + 0.612638 Glycine [cytosol] + 0.215096 GTP [cytosol] + 70.0288 H2O [cytosol] + 0.094738 L-Histidine [cytosol] + 0.290529 L-Isoleucine [cytosol] + 0.195193 Potassium [cytosol] + 0.019456 KDO(2)-lipid IV(A) [extracellular space] + 0.450531 L-Leucine [cytosol] + 0.343161 L-Lysine [cytosol] + 0.153686 L-Methionine [cytosol] + 0.008675 Magnesium [cytosol] + 0.000223 5,10-Methylenetetrahydrofolate [cytosol] + 0.000691 Manganese [cytosol] + 7e-06 Molybdate [cytosol] + 0.013894 Two disacharide linked murein units, pentapeptide crosslinked tetrapeptide (A2pm->D-ala) (middle of chain) [periplasm] + 0.001831 NAD+ [cytosol] + 0.000447 NADP+ [cytosol] + 0.013013 Ammonium [cytosol] + 0.000323 Nickel [cytosol] + 0.063814 Phosphatidylethanolamine (dihexadecanoyl, n-C16:0) [periplasm] + 0.075214 Phosphatidylethanolamine (dihexadec-9enoyl, n-C16:1) [periplasm] + 0.185265 L-Phenylalanine [cytosol] + 0.000223 Protoheme [cytosol] + 0.221055 L-Proline [cytosol] + 0.000223 Pyridoxal 5'-phosphate [cytosol] + 0.000223 Riboflavin [cytosol] + 0.215792 L-Serine [cytosol] + 0.000223 Siroheme [cytosol] + 0.004338 Sulfate [cytosol] + 9.8e-05 Succinyl-CoA [cytosol] + 0.000223 5,6,7,8-Tetrahydrofolate [cytosol] + 0.000223 Thiamine diphosphate [cytosol] + 0.253687 L-Threonine [cytosol] + 0.056843 L-Tryptophan [cytosol] + 0.137896 L-Tyrosine [cytosol] + 5.5e-05 Undecaprenyl diphosphate [cytosol] + 0.144104 UTP [cytosol] + 0.423162 L-Valine [cytosol] + 0.000341 Zinc [cytosol] => 75.3772 ADP [cytosol] + 75.3772 H+ [cytosol] + 75.3732 Phosphate [cytosol] + 0.773903 Diphosphate [cytosol] | several | - | - | -

Subsystem: Biomass and maintenance functions